pyrimidine deoxyribonucleotides de novo biosynthesis I in Pyramidobacter piscolens W5455
Subsystem of Generated by homology with MetaCyc database (JunGeng/Microbiota-D3), a genome-scale metabolic model of Pyramidobacter piscolens W5455. It holds 4 reactions and 3 genes.

reaction | equation | compartment | EC | gene rule | PMID
DUTP-PYROP-RXN: dUTP diphosphatase;dUTP pyrophosphohydrolase;deoxyuridine 5'-triphosphate nucleotidohydrolase;deoxyuridine triphosphatase | dUTP + H2O => dUMP + diphosphate + H+ | system | 3.6.1.23, 3.6.1.9 | dut [WP_009163751.1] | -
DTDPKIN-RXN: dTDP kinase | ATP + dTDP => ADP + dTTP | system | 2.7.4.6 | WP_009165404.1 | -
CDPREDUCT-RXN: CDP reductase | CDP + Red-Thioredoxin => dCDP + Ox-Thioredoxin + H2O | system | 1.17.4.1 | WP_009166171.1 | -
DCDPKIN-RXN: dCDP kinase | ATP + dCDP => ADP + dCTP | system | 2.7.4.6 | WP_009165404.1 | -